glyoxylatecycle in an organism or community that the file does not name
Subsystem of PlantCoreMetabolism v1.3.0 (NAMlab/PlantEd), a genome-scale metabolic model of an organism or community that the file does not name. It holds 36 reactions.

1. ACONITATEDEHYDR-RXN:Aconitate hydratase, EC 4.2.1.3
   CIT <=> H2O + CIS-ACONITATE  (cytoplasm)

2. ACONITATEHYDR-RXN:NIL, EC 4.2.1.3
   CIS-ACONITATE + H2O <=> THREO-DS-ISO-CITRATE  (cytoplasm)

3. ISOCIT-CLEAV-RXN:Isocitrate lyase, EC 4.1.3.1
   THREO-DS-ISO-CITRATE => GLYOX + SUC  (peroxisome)

4. MALSYN-RXN:NIL, EC 2.3.3.9
   GLYOX + H2O + ACETYL-COA => H+ + CO-A + MAL  (peroxisome)

5. MALATE-DEH-RXN:Malate dehydrogenase, EC 1.1.1.37
   MAL + NAD <=> H+ + NADH + OXALACETIC_ACID  (peroxisome)

6. CITSYN-RXN:Citrate (si)-synthase, EC 2.3.3.1
   H2O + OXALACETIC_ACID + ACETYL-COA => CIT + H+ + CO-A  (peroxisome)

7. MALATE-DEH-RXN:Malate dehydrogenase, EC 1.1.1.37
   MAL + NAD <=> H+ + NADH + OXALACETIC_ACID  (cytoplasm)

8. MALATE-DEH-RXN:Malate dehydrogenase, EC 1.1.1.37
   MAL + NAD <=> H+ + NADH + OXALACETIC_ACID  (plastid)

9. MALATE-DEH-RXN:Malate dehydrogenase, EC 1.1.1.37
   MAL + NAD <=> OXALACETIC_ACID + H+ + NADH  (mitochondrion)

10. CITSYN-RXN:Citrate (si)-synthase, EC 2.3.3.1
   H2O + OXALACETIC_ACID + ACETYL-COA => CIT + CO-A + H+  (mitochondrion)

11. ACONITATEDEHYDR-RXN:Aconitate hydratase, EC 4.2.1.3
   CIT <=> H2O + CIS-ACONITATE  (mitochondrion)

12. ACONITATEHYDR-RXN:NIL, EC 4.2.1.3
   H2O + CIS-ACONITATE <=> THREO-DS-ISO-CITRATE  (mitochondrion)

13. ACONITATEDEHYDR-RXN:Aconitate hydratase, EC 4.2.1.3
   CIT <=> H2O + CIS-ACONITATE  (cytoplasm)

14. ACONITATEHYDR-RXN:NIL, EC 4.2.1.3
   CIS-ACONITATE + H2O <=> THREO-DS-ISO-CITRATE  (cytoplasm)

15. ISOCIT-CLEAV-RXN:Isocitrate lyase, EC 4.1.3.1
   THREO-DS-ISO-CITRATE => SUC + GLYOX  (peroxisome)

16. MALSYN-RXN:NIL, EC 2.3.3.9
   GLYOX + H2O + ACETYL-COA => H+ + MAL + CO-A  (peroxisome)

17. MALATE-DEH-RXN:Malate dehydrogenase, EC 1.1.1.37
   MAL + NAD <=> H+ + NADH + OXALACETIC_ACID  (peroxisome)

18. CITSYN-RXN:Citrate (si)-synthase, EC 2.3.3.1
   H2O + OXALACETIC_ACID + ACETYL-COA => CIT + H+ + CO-A  (peroxisome)

19. MALATE-DEH-RXN:Malate dehydrogenase, EC 1.1.1.37
   MAL + NAD <=> H+ + NADH + OXALACETIC_ACID  (cytoplasm)

20. MALATE-DEH-RXN:Malate dehydrogenase, EC 1.1.1.37
   MAL + NAD <=> H+ + NADH + OXALACETIC_ACID  (plastid)

21. MALATE-DEH-RXN:Malate dehydrogenase, EC 1.1.1.37
   MAL + NAD <=> OXALACETIC_ACID + H+ + NADH  (mitochondrion)

22. CITSYN-RXN:Citrate (si)-synthase, EC 2.3.3.1
   H2O + OXALACETIC_ACID + ACETYL-COA => CIT + CO-A + H+  (mitochondrion)

23. ACONITATEDEHYDR-RXN:Aconitate hydratase, EC 4.2.1.3
   CIT <=> H2O + CIS-ACONITATE  (mitochondrion)

24. ACONITATEHYDR-RXN:NIL, EC 4.2.1.3
   CIS-ACONITATE + H2O <=> THREO-DS-ISO-CITRATE  (mitochondrion)

25. ACONITATEDEHYDR-RXN:Aconitate hydratase, EC 4.2.1.3
   CIT <=> H2O + CIS-ACONITATE  (cytoplasm)

26. ACONITATEHYDR-RXN:NIL, EC 4.2.1.3
   CIS-ACONITATE + H2O <=> THREO-DS-ISO-CITRATE  (cytoplasm)

27. ISOCIT-CLEAV-RXN:Isocitrate lyase, EC 4.1.3.1
   THREO-DS-ISO-CITRATE => SUC + GLYOX  (peroxisome)

28. MALSYN-RXN:NIL, EC 2.3.3.9
   GLYOX + H2O + ACETYL-COA => H+ + MAL + CO-A  (peroxisome)

29. MALATE-DEH-RXN:Malate dehydrogenase, EC 1.1.1.37
   MAL + NAD <=> H+ + NADH + OXALACETIC_ACID  (peroxisome)

30. CITSYN-RXN:Citrate (si)-synthase, EC 2.3.3.1
   H2O + OXALACETIC_ACID + ACETYL-COA => CIT + H+ + CO-A  (peroxisome)

31. MALATE-DEH-RXN:Malate dehydrogenase, EC 1.1.1.37
   MAL + NAD <=> H+ + NADH + OXALACETIC_ACID  (cytoplasm)

32. MALATE-DEH-RXN:Malate dehydrogenase, EC 1.1.1.37
   MAL + NAD <=> H+ + NADH + OXALACETIC_ACID  (plastid)

33. MALATE-DEH-RXN:Malate dehydrogenase, EC 1.1.1.37
   MAL + NAD <=> OXALACETIC_ACID + H+ + NADH  (mitochondrion)

34. CITSYN-RXN:Citrate (si)-synthase, EC 2.3.3.1
   H2O + OXALACETIC_ACID + ACETYL-COA => CIT + CO-A + H+  (mitochondrion)

35. ACONITATEDEHYDR-RXN:Aconitate hydratase, EC 4.2.1.3
   CIT <=> H2O + CIS-ACONITATE  (mitochondrion)

36. ACONITATEHYDR-RXN:NIL, EC 4.2.1.3
   CIS-ACONITATE + H2O <=> THREO-DS-ISO-CITRATE  (mitochondrion)